Carbohydrates and related molecules in an organism or community that the file does not name
Subsystem of SRR9205695.asm1 (Gibbons-Lab/2021_microbiome_course_data), a genome-scale metabolic model of an organism or community that the file does not name. It holds 5 reactions and 4 genes.
The model file names no subsystems; reactions are grouped by the subsystem or pathway that their identifiers have in BiGG, VMH, KEGG or MetaCyc, so a group may be only a fragment of its pathway.

reaction | equation | compartment | EC | gene rule | PMID
FORAMD | Formamide + H2O => Formate + Ammonium | cytosol | 3.5.1.49 | - | -
INSCR: Inositol catabolic reactions  lumped | 2-Inosose + ATP => ADP + Dihydroxyacetone phosphate + 2 H+ + Malonate semialdehyde | cytosol | - | k141_39_294 | -
LAAF: Alpha N arabinofuranosidase | Alpha L Arabinan + 3 H2O => 3 L-Arabinose | extracellular space | - | k141_33_21 | -
PGMT_B: B phosphoglucomutase | Beta D glucose 6 phosphate <=> Beta D Glucose 1 phosphate | cytosol | 5.4.2.6 | k141_27_20 | -
SUCD5_BS: Succinate dehydrogenase | FADH2 [cytosol] + 2 H+ [extracellular space] + Menaquinone 7 [cytosol] => FAD [cytosol] + 2 H+ [cytosol] + Menaquinol 7 [cytosol] | several | - | k141_4_105 | -